One subsystem of iDT1278_n (alexander-alleman/Azotobactervinelandii_metabolicmodel), a genome-scale metabolic model of an organism or community that the file does not name: 3 reactions and 3 genes.
The model file names no subsystems; reactions are grouped by the subsystem or pathway that their identifiers have in BiGG, VMH, KEGG or MetaCyc, so a group may be only a fragment of its pathway.

- Inorganic triphosphate + AMP <=> ADP + Diphosphate in the cytosol. Adenylate kinase (Inorganic triphosphate) (EC 2.7.4.3), encoded by Avin_39280.
- Ammonium + ATP + UTP => 2 H+ + CTP + ADP + Phosphate in the cytosol. CTP synthase  NH3 (EC 6.3.4.2), encoded by Avin_38810.
- H+ + H2O + 5-Methylcytosine => Ammonium + Thymine in the cytosol. 5-Methylcytosine aminohydrolase (EC 3.5.4.1), encoded by Avin_39680.

Genes: Avin_39280, Avin_38810, Avin_39680

Subsystem: Nucleotide Metabolism